One subsystem of P3_A11 (Mvgnu/glyclact), a genome-scale metabolic model of an organism or community that the file does not name: 11 reactions and 5 genes.
The model file names no subsystems; reactions are grouped by the subsystem or pathway that their identifiers have in BiGG, VMH, KEGG or MetaCyc, so a group may be only a fragment of its pathway.

1. TNT nitroreductase 4 Hydroxylamino 2 6 dinitrotoluene
   H+ + 2 NADPH + 2 4 6 Trinitrotoluene → 4 Hydroxylamino 2 6 dinitrotoluene + H2O + 2 NADP+  (cytosol)
   Genes: BMIGEFGA_01765 or BMIGEFGA_01846

2. 2 4 6 dinitrotoluene meisenheimer dihydrideTNT derived hydroxylamines condensation
   4 Hydroxylamino 2 6 dinitrotoluene + 2 4 6 trinitrotoluene Meisenheimer dihydride complex → N N bis 3 5 dinitrotolyl amine + H2O + Nitrite  (cytosol)
   Genes: none (spontaneous)

3. N N bis 3 5 dinitrotolyl  amine extrusion pump
   N N bis 3 5 dinitrotolyl amine [cytosol] + H+ [periplasm] → N N bis 3 5 dinitrotolyl amine [extracellular space] + H+ [cytosol]
   Genes: BMIGEFGA_01289 and BMIGEFGA_02730 and BMIGEFGA_02731

4. TNT nitroreductase 4 Hydroxylamino 2 6 dinitrotoluene
   H+ + 2 NADH + 2 4 6 Trinitrotoluene → 4 Hydroxylamino 2 6 dinitrotoluene + H2O + 2 NAD+  (cytosol)
   Genes: BMIGEFGA_01846

5. TNT nitroreductase 2 Hydroxylamino 4 6 dinitrotoluene
   H+ + 2 NADPH + 2 4 6 Trinitrotoluene → 2 Hydroxylamino 4 6 dinitrotoluene + H2O + 2 NADP+  (cytosol)
   Genes: BMIGEFGA_01765 or BMIGEFGA_01846

6. 2 4 6 dinitrotoluene meisenheimer dihydrideTNT derived hydroxylamines condensation
   2 Hydroxylamino 4 6 dinitrotoluene + 2 4 6 trinitrotoluene Meisenheimer dihydride complex → N 2 methyl 3 5 dinitrophenyl 4 methyl 3 5 dinitroaniline + H2O + Nitrite  (cytosol)
   Genes: none (spontaneous)

7. N  2 methyl 3 5 dinitrophenyl  4 methyl 3 5 dinitroaniline extrusion pump
   N 2 methyl 3 5 dinitrophenyl 4 methyl 3 5 dinitroaniline [cytosol] + H+ [periplasm] → N 2 methyl 3 5 dinitrophenyl 4 methyl 3 5 dinitroaniline [extracellular space] + H+ [cytosol]
   Genes: BMIGEFGA_01289 and BMIGEFGA_02730 and BMIGEFGA_02731

8. TNT nitroreductase 2 Hydroxylamino 4 6 dinitrotoluene
   H+ + 2 NADH + 2 4 6 Trinitrotoluene → 2 Hydroxylamino 4 6 dinitrotoluene + H2O + 2 NAD+  (cytosol)
   Genes: BMIGEFGA_01846

9. TNT nitroreductase Meisenheimer monohydride complex forming
   H+ + NADPH + 2 2 4 6 Trinitrotoluene → NADP+ + 2 2 4 6 Trinitrotoluene Meisenheimer monohydride complex  (cytosol)
   Genes: BMIGEFGA_01846

10. TNT nitroreductase Meisenheimer dihydride complex forming
   H+ + NADPH + 2 2 4 6 Trinitrotoluene Meisenheimer monohydride complex → NADP+ + 2 2 4 6 trinitrotoluene Meisenheimer dihydride complex  (cytosol)
   Genes: BMIGEFGA_01846

11. 2 4 6 trinitrotoluene extrusion pump
   H+ [periplasm] + 2 4 6 Trinitrotoluene [cytosol] → H+ [cytosol] + 2 4 6 Trinitrotoluene [extracellular space]
   Genes: BMIGEFGA_01289 and BMIGEFGA_02730 and BMIGEFGA_02731

Subsystem: Xenobiotic tolerance